Tryptophan metabolism in an organism or community that the file does not name
Subsystem of M_xanthus_V4_efflux_P_B_subtilis (BondonMickael/M_xanthus-E_coli-Predation), a genome-scale metabolic model of an organism or community that the file does not name. It holds 6 reactions and 5 genes.
The model file names no subsystems; reactions are grouped by the subsystem or pathway that their identifiers have in BiGG, VMH, KEGG or MetaCyc, so a group may be only a fragment of its pathway.

- H+ + L-Kynurenine + NADPH + O2 -> H2O + 3-Hydroxy-L-kynurenine + NADP in the cytosol. L-Kynurenine,NADPH:oxygen oxidoreductase (3-hydroxylating) (EC 1.14.13.9), encoded by MXAN_0916. Rhea 20548; KEGG R01960; MetaNetX MNXR100947.
- H2O + 3-Hydroxy-L-kynurenine -> 3-Hydroxyanthranilate + L-Alanine + H+ in the cytosol. 3-Hydroxy-L-kynurenine hydrolase (EC 3.7.1.3), encoded by MXAN_0917. Rhea 25146; KEGG R02668; MetaNetX MNXR100656.
- 3-Hydroxyanthranilate + O2 -> 2-Amino-3-carboxymuconate semialdehyde + H+ in the cytosol. 3-Hydroxyanthranilate:oxygen 3,4-oxidoreductase (decyclizing) (EC 1.13.11.6), encoded by MXAN_0919. Rhea 17956; KEGG R02665; MetaNetX MNXR114913, MNXR94889.
- H2O + Quinolinate <-> 2-Amino-3-carboxymuconate semialdehyde in the cytosol. rxn02989, encoded by MXAN_0919. Rhea 25150; KEGG R04293; MetaNetX MNXR121824, MNXR103396.
- H2O + L-Kynurenine <-> L-Alanine + Anthranilate + H+ in the cytosol. L-Kynurenine hydrolase (EC 3.7.1.3), encoded by MXAN_0917. Rhea 16816, 16814; KEGG R00987; MetaNetX MNXR100946.
- O2 + L-Tryptophan -> N-Formylkynurenine in the cytosol. L-tryptophan:oxygen 2,3-oxidoreductase (decyclizing) (EC 1.13.11.11, 1.13.11.52), encoded by MXAN_7400 and MXAN_0731. Rhea 24539; KEGG R00678; MetaNetX MNXR140843, MNXR104944.